Inositol phosphate metabolism in Holdemania filiformis
Subsystem of Holdemania_filiformis_VPI_J1_31B_1_DSM_12042 (opencobra/cobratoolbox), a genome-scale metabolic model of Holdemania filiformis. It holds 5 reactions and 3 genes.

1. 2-Inosose dehydratase, EC 4.2.1.44
   2-Inosose -> H2O + D-2,3-Diketo 4-deoxy-epi-inositol  (cytosol)
   Genes: 545696.5.peg.3242

2. D-2,3-Diketo 4-deoxy-epi-inositol dehydratase, EC 3.7.1
   H2O + D-2,3-Diketo 4-deoxy-epi-inositol -> H+ + 2-deoxy-5-keto-D-gluconic acid  (cytosol)
   Genes: 545696.5.peg.3243

3. 5-deoxy-glucuronate isomerase (EC 5.3.1.-)
   5-Deoxy glucuronic acid <-> 2-deoxy-5-keto-D-gluconic acid  (cytosol)
   Genes: 545696.5.peg.1573

4. 2-Deoxy-5-Keto-D-gluconate kinase, EC 2.7.1.92
   2-deoxy-5-keto-D-gluconic acid + ATP -> H+ + ADP + 6-phosphonato-5-dehydro-2-deoxy-D-gluconate(3-)  (cytosol)
   Genes: 545696.5.peg.1573

5. D-2,3-Dikety 4-deoxy-epi-inisitol dehydratase
   H2O + D-2,3-Diketo 4-deoxy-epi-inositol -> H+ + 5-Deoxy glucuronic acid  (cytosol)
   Genes: 545696.5.peg.3243

Genes: 545696.5.peg.3242, 545696.5.peg.1573, 545696.5.peg.3243